# Nucleotide excision repair - Salmonella enterica subsp. enterica serovar Typhimurium 798
KEGG pathway sef03420
Organism: Salmonella enterica subsp. enterica serovar Typhimurium 798 (Prokaryotes > Bacteria > Enterobacteria > Salmonella)
Projected from a reference pathway through KEGG orthologs, so not all of it need apply to this organism.
Class: Genetic Information Processing > Replication and repair

## Genes
* mfd (UMN798_1263): transcription-repair coupling factor (TrcF) [K03723; EC 5.6.2.4]
* uvrA (UMN798_4613): excision nuclease subunit A [K03701]
* uvrB (UMN798_0867): excision nuclease ABC subunit B [K03702]
* uvrC (UMN798_2053): UvrABC system protein C [K03703]
* uvrD (UMN798_4289): DNA helicase II [K03657; EC 5.6.2.4]
* polA (UMN798_4339): DNA polymerase I [K02335; EC 2.7.7.7]
* UMN798_4061: putative DNA ligase [K01972; EC 6.5.1.2]
